Path2Models BMID000000142811: Lipoic acid metabolism
Organism: Chlamydia trachomatis L2/434/Bu(f)
1 reaction and 2 genes.
The model assigns no subsystems; reactions are grouped by the KEGG pathway of their KEGG reaction, so a group may be only a fragment of its pathway. Arrows are two-way because the pipeline did not curate directions.

1. ATP:lipoate adenylyltransferase (MNXR8719_i), EC 2.7.7.63
   H(+) + lipoate + ATP ⇌ diphosphate(3-) + lipoyl-AMP(1-)  (intracellular)
   Genes: MetaCyc_GJU4_299_MONOMER or MetaCyc_GJU4_530_MONOMER
   KEGG R07770

Genes: MetaCyc_GJU4_299_MONOMER, MetaCyc_GJU4_530_MONOMER